Biotin metabolism in Arthrobacter aurescens (strain TC1)
Subsystem of Path2Models BMID000000140668, a genome-scale metabolic model of Arthrobacter aurescens (strain TC1). It holds 14 reactions and 15 genes.
The model assigns no subsystems; reactions are grouped by the KEGG pathway of their KEGG reaction, so a group may be only a fragment of its pathway. Arrows are two-way because the pipeline did not curate directions.

- H(+) + AMP + Holo-[carboxylase] <-> biotinyl-5'-AMP + Apo-[carboxylase] in the intracellular. Biotinyl-5'-AMP:apo-[carboxylase] ligase (AMP-forming) (EC 6.3.4.10, 6.3.4.11, 6.3.4.15, 6.3.4.9), encoded by AAur_1420. KEGG R05145.
- H(+) + ATP + biotin <-> diphosphate(3-) + biotinyl-5'-AMP in the intracellular. biotin:CoA ligase (AMP-forming) (EC 6.2.1.11, 6.3.4.10, 6.3.4.11, 6.3.4.15, 6.3.4.9), encoded by AAur_1420. KEGG R01074.
- diphosphate(3-) + AMP + pimeloyl-CoA(5-) <-> CoA + pimelate(2-) + ATP in the intracellular. 6-Carboxyhyxanoate:CoA ligase (AMP-forming) (EC 6.2.1.14), encoded by MetaCyc_GI59_1088_MONOMER. KEGG R03209.
- 2 H(+) + dethiobiotin(1-) + 2 S-adenosyl-L-methionine + 2 e(-) + a sulfur acceptor <-> biotin + 2 5'-deoxyadenosine + 2 L-methionine zwitterion in the intracellular. dethiobiotin:sulfur sulfurtransferase (EC 2.8.1.6), encoded by AAur_1091. KEGG R01078.
- 3 H(+) + dethiobiotin(1-) + ADP + phosphate <-> 7,8-diaminononanoate cation + CO(2) + ATP in the intracellular. 7,8-Diaminononanoate:carbon-dioxide cyclo-ligase (EC 6.3.3.3), encoded by AAur_1087 or MetaCyc_GI59_1087_MONOMER. KEGG R03182.
- H(+) + L-alanine zwitterion + pimeloyl-CoA(5-) <-> 8-amino-7-oxononanoic acid zwitterion + CoA + CO(2) in the intracellular. 6-Carboxyhexanoyl-CoA:L-alanine C-carboxyhexanoyltransferase (decarboxylating) (EC 2.3.1.47), encoded by AAur_1088 or MetaCyc_GI59_1088_MONOMER. KEGG R03210.
- 8-amino-7-oxononanoic acid zwitterion + S-adenosyl-L-methionine <-> 7,8-diaminononanoate cation + S-adenosyl-4-methylthio-2-oxobutanoate in the intracellular. S-Adenosyl-L-methionine:8-amino-7-oxononanoate aminotransferase (EC 2.6.1.62), encoded by AAur_1089 or MetaCyc_GI59_1089_MONOMER. KEGG R03231.
- 8-amino-7-oxononanoic acid zwitterion + CO(2) + holo-[acyl-carrier protein] <-> Pimelyl-[acyl-carrier protein] + L-alanine zwitterion in the intracellular. RXN-11484.c (EC 2.3.1.47), encoded by AAur_1088. KEGG R10124.
- CO(2) + holo-[acyl-carrier protein] + 3-Ketopimeloyl-[acp] methyl ester <-> carboxyacetyl-[acyl-carrier protein] + Glutaryl-[acp] methyl ester in the intracellular. glutaryl-[acp]-methyl-ester:malonyl-[acyl-carrier protein] C-acyltransferase (decarboxylating) (EC 2.3.1.179, 2.3.1.41), encoded by AAur_2438. KEGG R10119.
- CO(2) + holo-[acyl-carrier protein] + 3-Ketoglutaryl-[acp] methyl ester <-> carboxyacetyl-[acyl-carrier protein] + Malonyl-[acp] methyl ester in the intracellular. malonyl-[acyl-carrier protein]-methyl-ester:malonyl-[acyl-carrier protein] C-acyltransferase (EC 2.3.1.179, 2.3.1.41), encoded by AAur_2438. KEGG R10115.
- H(+) + NADPH + 3-Ketoglutaryl-[acp] methyl ester <-> NADP(+) + 3-Hydroxyglutaryl-[acp] methyl ester in the intracellular. 3-hydroxyglutaryl-[acp]-methyl-ester:NADP+ oxidoreductase (EC 1.1.1.100), encoded by AAur_0961 or AAur_1076 or AAur_2120 or AAur_2141 or AAur_2331. KEGG R10116.
- H2O + Enoylglutaryl-[acp] methyl ester <-> 3-Hydroxyglutaryl-[acp] methyl ester in the intracellular. 3-hydroxyglutaryl-[acp]-methyl-ester hydro-lyase (EC 4.2.1.59), encoded by AAur_2333. KEGG R10117.
- H(+) + NADPH + 3-Ketopimeloyl-[acp] methyl ester <-> NADP(+) + 3-Hydroxypimeloyl-[acp] methyl ester in the intracellular. 3-hydroxypimeloyl-[acp]-methyl-ester:NADP+ oxidoreductase (EC 1.1.1.100), encoded by AAur_0961 or AAur_1076 or AAur_2120 or AAur_2141 or AAur_2331. KEGG R10120.
- H2O + Enoylpimeloyl-[acp] methyl ester <-> 3-Hydroxypimeloyl-[acp] methyl ester in the intracellular. 3-hydroxypimeloyl-[acp]-methyl-ester hydro-lyase (EC 4.2.1.59), encoded by AAur_2333. KEGG R10121.